Pathway: Nucleotide metabolism - Geosporobacter ferrireducens
KEGG pathway gfe01232
Organism: Geosporobacter ferrireducens (Prokaryotes > Bacteria > Clostridia > Geosporobacter)
Derived from the reference map by orthology, which does not show that the pathway is active here.
Class: Pathway map

[Guanine ribonucleotide biosynthesis, IMP => GDP,GTP (module M00050, complete in this genome)]
1) IMP => Xanthosine 5'-phosphate. IMP + NAD+ + H2O <=> Xanthosine 5'-phosphate + NADH + H+ (R01130, EC 1.1.1.205). Catalysed by IMP dehydrogenase: Gferi_10210.
2) Xanthosine 5'-phosphate => GMP. ATP + Xanthosine 5'-phosphate + Ammonia <=> AMP + Diphosphate + GMP (R01230, EC 6.3.5.2). Catalysed by GMP synthase (glutamine-hydrolysing): Gferi_10205. Alternatively: ATP + Xanthosine 5'-phosphate + L-Glutamine + H2O <=> AMP + Diphosphate + GMP + L-Glutamate (R01231, EC 6.3.5.2). Catalysed by GMP synthase (glutamine-hydrolysing): Gferi_10205.
3) GMP <=> GDP. ATP + GMP <=> ADP + GDP (R00332, EC 2.7.4.8). Catalysed by guanylate kinase: Gferi_01730.
4) GDP <=> GTP. ATP + GDP <=> ADP + GTP (R00330, EC 2.7.4.6). Catalysed by nucleoside-diphosphate kinase: Gferi_18520.

[Pyrimidine ribonucleotide biosynthesis, UMP => UDP/UTP,CDP/CTP (module M00052, complete in this genome)]
1) UMP <=> UDP. ATP + UMP <=> ADP + UDP (R00158, EC 2.7.4.22). Catalysed by uridylate kinase: Gferi_00790.
2) UDP <=> UTP. ATP + UDP <=> ADP + UTP (R00156, EC 2.7.4.6). Catalysed by nucleoside-diphosphate kinase: Gferi_18520.
3) UTP => CTP. ATP + UTP + Ammonia <=> ADP + Orthophosphate + CTP (R00571, EC 6.3.4.2). Catalysed by CTP synthase: Gferi_11470. Alternatively: ATP + UTP + L-Glutamine + H2O <=> ADP + Orthophosphate + CTP + L-Glutamate (R00573, EC 6.3.4.2). Catalysed by CTP synthase: Gferi_11470.
4) CTP <=> CDP. ATP + CDP <=> ADP + CTP (R00570, EC 2.7.4.6). Catalysed by nucleoside-diphosphate kinase: Gferi_18520.

[Adenine ribonucleotide biosynthesis, IMP => ADP,ATP (module M00049, complete in this genome)]
1) IMP => N6-(1,2-Dicarboxyethyl)-AMP. GTP + IMP + L-Aspartate <=> GDP + Orthophosphate + N6-(1,2-Dicarboxyethyl)-AMP (R01135, EC 6.3.4.4). Catalysed by adenylosuccinate synthase: Gferi_13720.
2) N6-(1,2-Dicarboxyethyl)-AMP => AMP. N6-(1,2-Dicarboxyethyl)-AMP <=> Fumarate + AMP (R01083, EC 4.3.2.2). Catalysed by adenylosuccinate lyase: Gferi_00600.
3) AMP <=> ADP. ATP + AMP <=> 2 ADP (R00127, EC 2.7.4.3). Catalysed by adenylate kinase: Gferi_17495.
4) ADP <=> ATP. ATP + NDP <=> ADP + Nucleoside triphosphate (R00331, EC 2.7.4.6). Catalysed by nucleoside-diphosphate kinase: Gferi_18520.

[Deoxyribonucleotide biosynthesis, ADP/GDP/CDP/UDP => dATP/dGTP/dCTP/dUTP (module M00053, partly present)]
1) ADP => dADP. dADP + Thioredoxin disulfide + H2O <=> Thioredoxin + ADP (R02017, EC 1.17.4.1). Catalysed by ribonucleoside-diphosphate reductase alpha chain: Gferi_16970.
2) dADP <=> dATP. ATP + dADP <=> ADP + dATP (R01137, EC 2.7.4.6). Catalysed by nucleoside-diphosphate kinase: Gferi_18520.
3) New starting compound: GDP => dGDP. dGDP + Thioredoxin disulfide + H2O <=> GDP + Thioredoxin (R02019, EC 1.17.4.1). Catalysed by ribonucleoside-diphosphate reductase alpha chain: Gferi_16970.
4) dGDP <=> dGTP. ATP + dGDP <=> ADP + dGTP (R01857, EC 2.7.4.6). Catalysed by nucleoside-diphosphate kinase: Gferi_18520.
5) New starting compound: CDP => dCDP. dCDP + Thioredoxin disulfide + H2O <=> Thioredoxin + CDP (R02024, EC 1.17.4.1). Catalysed by ribonucleoside-diphosphate reductase alpha chain: Gferi_16970.
6) dCDP <=> dCTP. ATP + dCDP <=> ADP + dCTP (R02326, EC 2.7.4.6). Catalysed by nucleoside-diphosphate kinase: Gferi_18520.
7) New starting compound: UDP <=> dUDP. dUDP + Thioredoxin disulfide + H2O <=> Thioredoxin + UDP (R02018, EC 1.17.4.1). Catalysed by ribonucleoside-diphosphate reductase alpha chain: Gferi_16970.
8) dUDP <=> dUTP. ATP + dUDP <=> ADP + dUTP (R02331, EC 2.7.4.6). Catalysed by nucleoside-diphosphate kinase: Gferi_18520.

[Pyrimidine deoxyribonucleotide biosynthesis, UDP => dTTP (module M00938, partly present)]
1) UDP <=> dUDP. Reaction R02018 (Gferi_16970), as in step 7 of module M00053.
2) dUDP <=> dUTP. Reaction R02331 (Gferi_18520), as in step 8 of module M00053.
3) dUTP => dUMP. dUTP + H2O <=> dUMP + Diphosphate (R02100, EC 3.6.1.23). Catalysed by dUTP diphosphatase: Gferi_00675.
4) dUMP => dTMP. 5,10-Methylenetetrahydrofolate + dUMP + NADPH + H+ <=> Tetrahydrofolate + dTMP + NADP+ (R06613, EC 2.1.1.148). Catalysed by thymidylate synthase (FAD): Gferi_17275.
5) dTMP => dTDP. ATP + dTMP <=> ADP + dTDP (R02094, EC 2.7.4.9). Catalysed by dTMP kinase: Gferi_12205.
6) dTDP <=> dTTP. ATP + dTDP <=> ADP + dTTP (R02093, EC 2.7.4.6). Catalysed by nucleoside-diphosphate kinase: Gferi_18520.

[Adenine ribonucleotide degradation, AMP => Urate (module M00958, partly present)]
1) AMP => IMP. Reaction R00181. No gene is listed for this step.
2) IMP => Inosine. IMP + H2O <=> Inosine + Orthophosphate (R01126, EC 3.1.3.5). Catalysed by 5'/3'-nucleotidase: Gferi_00080; 5'-nucleotidase / UDP-sugar diphosphatase: Gferi_17650.
3) From the substrate of step 1: AMP => Adenosine. AMP + H2O <=> Adenosine + Orthophosphate (R00183, EC 3.1.3.5). Catalysed by 5'/3'-nucleotidase: Gferi_00080; 5'-nucleotidase / UDP-sugar diphosphatase: Gferi_17650.
4) Adenosine => Inosine. Adenosine + H2O <=> Inosine + Ammonia (R01560, EC 3.5.4.4). Catalysed by purine-nucleoside/S-methyl-5'-thioadenosine phosphorylase / adenosine deaminase: Gferi_01890.
5) Inosine <=> Hypoxanthine. Inosine + Orthophosphate <=> Hypoxanthine + alpha-D-Ribose 1-phosphate (R01863, EC 2.4.2.1). Catalysed by purine-nucleoside phosphorylase: Gferi_19960; purine-nucleoside/S-methyl-5'-thioadenosine phosphorylase / adenosine deaminase: Gferi_01890.
6) Hypoxanthine => Xanthine. Hypoxanthine + NAD+ + H2O <=> Xanthine + NADH + H+ (R01768, EC 1.17.1.4). Catalysed by xanthine dehydrogenase FAD-binding subunit: Gferi_02970.
7) Xanthine => Urate. Xanthine + NAD+ + H2O <=> Urate + NADH + H+ (R02103, EC 1.17.1.4). Catalysed by xanthine dehydrogenase FAD-binding subunit: Gferi_02970.

[Guanine ribonucleotide degradation, GMP => Urate (module M00959, partly present)]
1) GMP => Guanosine. GMP + H2O <=> Guanosine + Orthophosphate (R01227, EC 3.1.3.5). Catalysed by 5'/3'-nucleotidase: Gferi_00080; 5'-nucleotidase / UDP-sugar diphosphatase: Gferi_17650.
2) Guanosine <=> Guanine. Guanosine + Orthophosphate <=> Guanine + alpha-D-Ribose 1-phosphate (R02147, EC 2.4.2.1). Catalysed by purine-nucleoside phosphorylase: Gferi_19960; purine-nucleoside/S-methyl-5'-thioadenosine phosphorylase / adenosine deaminase: Gferi_01890.
3) Guanine => Xanthine. Reaction R01676. No gene is listed for this step.
4) Xanthine => Urate. Reaction R02103 (Gferi_02970), as in step 7 of module M00958.

[Further reactions]
  Adenine <=> AMP. AMP + Diphosphate <=> Adenine + 5-Phospho-alpha-D-ribose 1-diphosphate (R00190, EC 2.4.2.7). Catalysed by adenine phosphoribosyltransferase: Gferi_26660.
  Hypoxanthine => IMP. IMP + Diphosphate <=> Hypoxanthine + 5-Phospho-alpha-D-ribose 1-diphosphate (R01132, EC 2.4.2.8). Catalysed by hypoxanthine phosphoribosyltransferase: Gferi_02085, Gferi_04250.
  dGTP => Deoxyguanosine. dGTP + H2O <=> Deoxyguanosine + Triphosphate (R01856, EC 3.1.5.1). Catalysed by dGTPase: Gferi_02200.
  dGMP => Deoxyguanosine. dGMP + H2O <=> Deoxyguanosine + Orthophosphate (R01968, EC 3.1.3.5). Catalysed by 5'/3'-nucleotidase: Gferi_00080; 5'-nucleotidase / UDP-sugar diphosphatase: Gferi_17650.
  Deoxyguanosine <=> Guanine. Deoxyguanosine + Orthophosphate <=> Guanine + 2-Deoxy-D-ribose 1-phosphate (R01969, EC 2.4.2.1). Catalysed by purine-nucleoside phosphorylase: Gferi_19960.
  Guanine => GMP. GMP + Diphosphate <=> Guanine + 5-Phospho-alpha-D-ribose 1-diphosphate (R01229, EC 2.4.2.22, 2.4.2.8). Catalysed by hypoxanthine phosphoribosyltransferase: Gferi_02085, Gferi_04250; xanthine phosphoribosyltransferase: Gferi_16180.
  dGMP <=> dGDP. ATP + dGMP <=> ADP + dGDP (R02090, EC 2.7.4.8). Catalysed by guanylate kinase: Gferi_01730.
  Cytosine => Uracil. Cytosine + H2O <=> Uracil + Ammonia (R00974, EC 3.5.4.1). Catalysed by cytosine/creatinine deaminase: Gferi_24845.
  Uracil => UMP. UMP + Diphosphate <=> Uracil + 5-Phospho-alpha-D-ribose 1-diphosphate (R00966, EC 2.4.2.9). Catalysed by uracil phosphoribosyltransferase: Gferi_11095; pyrimidine operon attenuation protein / uracil phosphoribosyltransferase: Gferi_01760.
  UMP => Uridine. UMP + H2O <=> Uridine + Orthophosphate (R00963, EC 3.1.3.5). Catalysed by 5'/3'-nucleotidase: Gferi_00080; 5'-nucleotidase / UDP-sugar diphosphatase: Gferi_17650.
  Uridine => UMP. ATP + Uridine <=> ADP + UMP (R00964, EC 2.7.1.48). Catalysed by uridine kinase: Gferi_24065, Gferi_26920.
  Uridine => UMP. GTP + Uridine <=> GDP + UMP (R00968, EC 2.7.1.48). Catalysed by uridine kinase: Gferi_24065, Gferi_26920.
  Uridine <=> Uracil. Uridine + Orthophosphate <=> Uracil + alpha-D-Ribose 1-phosphate (R01876, EC 2.4.2.2, 2.4.2.3). Catalysed by pyrimidine-nucleoside phosphorylase: deoA (Gferi_00170); uridine phosphorylase: Gferi_09285.
  CMP => Cytidine. CMP + H2O <=> Cytidine + Orthophosphate (R00511, EC 3.1.3.5). Catalysed by 5'/3'-nucleotidase: Gferi_00080; 5'-nucleotidase / UDP-sugar diphosphatase: Gferi_17650.
  Cytidine => CMP. ATP + Cytidine <=> ADP + CMP (R00513, EC 2.7.1.48). Catalysed by uridine kinase: Gferi_24065, Gferi_26920.
  CMP <=> CDP. ATP + CMP <=> ADP + CDP (R00512, EC 2.7.4.25). Catalysed by CMP/dCMP kinase: Gferi_00030, Gferi_27305.
  Cytidine => CMP. GTP + Cytidine <=> GDP + CMP (R00517, EC 2.7.1.48). Catalysed by uridine kinase: Gferi_24065, Gferi_26920.
  Cytidine => Uridine. Cytidine + H2O <=> Uridine + Ammonia (R01878, EC 3.5.4.5). Catalysed by cytidine deaminase: Gferi_02245.
  Cytidine <=> Cytosine. Cytidine + Orthophosphate <=> Cytosine + alpha-D-Ribose 1-phosphate (R02296, EC 2.4.2.2). Catalysed by pyrimidine-nucleoside phosphorylase: deoA.
  dCMP => dUMP. dCMP + H2O <=> dUMP + Ammonia (R01663, EC 3.5.4.12). Catalysed by dCMP deaminase: Gferi_11090.
  dUMP => dUDP. ATP + dUMP <=> ADP + dUDP (R02098, EC 2.7.4.9). Catalysed by dTMP kinase: Gferi_12205.
  dUMP => Deoxyuridine. dUMP + H2O <=> Deoxyuridine + Orthophosphate (R02102, EC 3.1.3.5). Catalysed by 5'/3'-nucleotidase: Gferi_00080; 5'-nucleotidase / UDP-sugar diphosphatase: Gferi_17650.
  Deoxyuridine => dUMP. ATP + Deoxyuridine <=> ADP + dUMP (R02099, EC 2.7.1.21). Catalysed by thymidine kinase: Gferi_11165.
  dCMP => Deoxycytidine. dCMP + H2O <=> Deoxycytidine + Orthophosphate (R01664, EC 3.1.3.5). Catalysed by 5'/3'-nucleotidase: Gferi_00080; 5'-nucleotidase / UDP-sugar diphosphatase: Gferi_17650.
  Deoxycytidine => dCMP. ATP + Deoxycytidine <=> ADP + dCMP (R01666, EC 2.7.1.74). Catalysed by deoxyadenosine/deoxycytidine kinase: Gferi_08945.
  dCMP <=> dCDP. ATP + dCMP <=> ADP + dCDP (R01665, EC 2.7.4.25). Catalysed by CMP/dCMP kinase: Gferi_00030, Gferi_27305.
  Deoxycytidine => Deoxyuridine. Deoxycytidine + H2O <=> Deoxyuridine + Ammonia (R02485, EC 3.5.4.5). Catalysed by cytidine deaminase: Gferi_02245.
  dTMP => Thymidine. dTMP + H2O <=> Thymidine + Orthophosphate (R01569, EC 3.1.3.5). Catalysed by 5'/3'-nucleotidase: Gferi_00080; 5'-nucleotidase / UDP-sugar diphosphatase: Gferi_17650.
  Thymidine => dTMP. ATP + Thymidine <=> ADP + dTMP (R01567, EC 2.7.1.21). Catalysed by thymidine kinase: Gferi_11165.
  Thymidine <=> Thymine. Thymidine + Orthophosphate <=> Thymine + 2-Deoxy-D-ribose 1-phosphate (R01570, EC 2.4.2.2). Catalysed by pyrimidine-nucleoside phosphorylase: deoA.
  dTTP => dTMP. dTTP + H2O <=> dTMP + Diphosphate (R11323, EC 3.6.1.-). Catalysed by nucleoside triphosphate pyrophosphatase: Gferi_26255.
  Adenosine <=> Adenine. Adenosine + Orthophosphate <=> Adenine + alpha-D-Ribose 1-phosphate (R01561, EC 2.4.2.1). Catalysed by purine-nucleoside phosphorylase: Gferi_19960; purine-nucleoside/S-methyl-5'-thioadenosine phosphorylase / adenosine deaminase: Gferi_01890.
  Xanthine => Xanthosine 5'-phosphate. Xanthosine 5'-phosphate + Diphosphate <=> Xanthine + 5-Phospho-alpha-D-ribose 1-diphosphate (R02142, EC 2.4.2.22, 2.4.2.8). Catalysed by hypoxanthine phosphoribosyltransferase: Gferi_02085, Gferi_04250; xanthine phosphoribosyltransferase: Gferi_16180.
  Xanthosine 5'-phosphate => Xanthosine. Xanthosine 5'-phosphate + H2O <=> Xanthosine + Orthophosphate (R02719, EC 3.1.3.5). Catalysed by 5'/3'-nucleotidase: Gferi_00080; 5'-nucleotidase / UDP-sugar diphosphatase: Gferi_17650.
  Xanthosine <=> Xanthine. Xanthosine + Orthophosphate <=> Xanthine + alpha-D-Ribose 1-phosphate (R02297, EC 2.4.2.1). Catalysed by purine-nucleoside phosphorylase: Gferi_19960.
  ATP => dATP. ATP + Formate <=> dATP + CO2 + H2O (R11634, EC 1.1.98.6). Catalysed by ribonucleoside-triphosphate reductase (formate): Gferi_16215.
  GTP => dGTP. GTP + Formate <=> dGTP + CO2 + H2O (R11633, EC 1.1.98.6). Catalysed by ribonucleoside-triphosphate reductase (formate): Gferi_16215.
  UTP => UMP. UTP + H2O <=> UMP + Diphosphate (R00662, EC 3.6.1.-). Catalysed by nucleoside triphosphate pyrophosphatase: Gferi_26255.
  UTP => dUTP. UTP + Formate <=> dUTP + CO2 + H2O (R11635, EC 1.1.98.6). Catalysed by ribonucleoside-triphosphate reductase (formate): Gferi_16215.
  CTP => CMP. CTP + H2O <=> CMP + Diphosphate (R00515, EC 3.6.1.-). Catalysed by nucleoside triphosphate pyrophosphatase: Gferi_26255.
  CTP => dCTP. CTP + Formate <=> dCTP + CO2 + H2O (R11636, EC 1.1.98.6). Catalysed by ribonucleoside-triphosphate reductase (formate): Gferi_16215.
  XTP => Xanthosine 5'-phosphate. XTP + H2O <=> Xanthosine 5'-phosphate + Diphosphate (R02720, EC 3.6.1.66). Catalysed by XTP/dITP diphosphohydrolase: Gferi_09465.
  dIDP <=> dITP. ATP + dIDP <=> ADP + dITP (R03530, EC 2.7.4.6). Catalysed by nucleoside-diphosphate kinase: Gferi_18520.
  dITP => 2'-Deoxyinosine 5'-phosphate. dITP + H2O <=> 2'-Deoxyinosine 5'-phosphate + Diphosphate (R03531, EC 3.6.1.66). Catalysed by XTP/dITP diphosphohydrolase: Gferi_09465.
  2'-Deoxyinosine 5'-phosphate => Deoxyinosine. 2'-Deoxyinosine 5'-phosphate + H2O <=> Deoxyinosine + Orthophosphate (R12958, EC 3.1.3.5). Catalysed by 5'/3'-nucleotidase: Gferi_00080; 5'-nucleotidase / UDP-sugar diphosphatase: Gferi_17650.
  Deoxyinosine <=> Hypoxanthine. Deoxyinosine + Orthophosphate <=> Hypoxanthine + 2-Deoxy-D-ribose 1-phosphate (R02748, EC 2.4.2.1). Catalysed by purine-nucleoside phosphorylase: Gferi_19960.
  IDP <=> ITP. ATP + IDP <=> ADP + ITP (R00722, EC 2.7.4.6). Catalysed by nucleoside-diphosphate kinase: Gferi_18520.
  dAMP <=> dADP. ATP + dAMP <=> ADP + dADP (R01547, EC 2.7.4.3). Catalysed by adenylate kinase: Gferi_17495.
  dAMP => Deoxyadenosine. dAMP + H2O <=> Deoxyadenosine + Orthophosphate (R02088, EC 3.1.3.5). Catalysed by 5'/3'-nucleotidase: Gferi_00080; 5'-nucleotidase / UDP-sugar diphosphatase: Gferi_17650.
  Deoxyadenosine => dAMP. ATP + Deoxyadenosine <=> ADP + dAMP (R02089, EC 2.7.1.76). Catalysed by deoxyadenosine/deoxycytidine kinase: Gferi_08945.
  Deoxyadenosine <=> Adenine. Deoxyadenosine + Orthophosphate <=> Adenine + 2-Deoxy-D-ribose 1-phosphate (R02557, EC 2.4.2.1). Catalysed by purine-nucleoside phosphorylase: Gferi_19960.

[Modules complete in this genome]
  Adenine ribonucleotide biosynthesis, IMP => ADP,ATP (M00049)
  Guanine ribonucleotide biosynthesis, IMP => GDP,GTP (M00050)
  Pyrimidine ribonucleotide biosynthesis, UMP => UDP/UTP,CDP/CTP (M00052)
